One subsystem of model (cdalldorf/coralme), a genome-scale metabolic model of an organism or community that the file does not name: 138 reactions and 138 genes.
The model file names no subsystems; reactions are grouped by the subsystem or pathway that their identifiers have in BiGG, VMH, KEGG or MetaCyc, so a group may be only a fragment of its pathway.

- 5-Amino-6-(5'-phosphoribosylamino)uracil + H+ + NADPH → 5-Amino-6-(5'-phosphoribitylamino)uracil + NADP+ in the cytosol. 5-amino-6-(5-phosphoribosylamino)uracil reductase (EC 1.1.1.193, 3.5.4.26), encoded by G_PA14_11400.
- 5-Amino-6-(5'-phosphoribitylamino)uracil + H2O → 4-(1-D-Ribitylamino)-5-aminouracil + Phosphate in the cytosol. Pyrimidine phosphatase (EC 3.1.3.104, 3.1.3.-), no gene assigned.
- 4-(1-D-Ribitylamino)-5-aminouracil + 3,4-dihydroxy-2-butanone 4-phosphate → 6,7-Dimethyl-8-(1-D-ribityl)lumazine + 2 H2O + Phosphate in the cytosol. Riboflavin synthase (EC 2.5.1.78, 2.5.1.9), encoded by G_PA14_11430.
- 2 6,7-Dimethyl-8-(1-D-ribityl)lumazine → 4-(1-D-Ribitylamino)-5-aminouracil + Riboflavin in the cytosol. Riboflavin synthase (EC 2.5.1.9), encoded by G_PA14_11410.
- H+ + NADH + Riboflavin → NAD+ + Reduced riboflavin in the cytosol. Flavin reductase (NAD) (EC 1.5.1.36, 1.5.1.41), encoded by G_PA14_10990.
- ATP + Riboflavin → ADP + FMN + H+ in the cytosol. Riboflavin kinase (EC 2.7.1.26, 2.7.7.2), encoded by G_PA14_60380.
- ATP + FMN + H+ → FAD + Diphosphate in the cytosol. FMN adenylyltransferase (EC 2.7.7.2, 2.7.1.26), encoded by G_PA14_60380.
- FMN + H+ + NADH → Reduced FMN + NAD+ in the cytosol. FMN reductase (EC 1.5.1.-, 1.5.1.36, 1.5.1.39, 1.5.1.41, 1.5.1.42), encoded by G_PA14_10990.
- FMN + H+ + NADPH → Reduced FMN + NADP+ in the cytosol. FMN reductase (EC 1.5.1.38), encoded by G_PA14_19530 or G_PA14_34180.
- L-Aspartate + H+ → Beta-Alanine + CO2 in the cytosol. Aspartate 1-decarboxylase (EC 4.1.1.11, 4.1.1.15), encoded by G_PA14_62600.
- Beta-Alanine + ATP + (R)-Pantoate → AMP + H+ + (R)-Pantothenate + Diphosphate in the cytosol. Pantothenate synthase (EC 6.3.2.1), encoded by G_PA14_62590.
- ATP + (R)-Pantothenate → D-4'-Phosphopantothenate + ADP + H+ in the cytosol. Pantothenate kinase (EC 2.7.1.33), encoded by G_PA14_08630.
- L-Aspartate + O2 → Hydrogen peroxide + H+ + Iminoaspartate in the cytosol. L-aspartate oxidase (EC 1.4.3.16), encoded by G_PA14_54450.
- Dihydroxyacetone phosphate + Iminoaspartate → 2 H2O + Phosphate + Quinolinate in the cytosol. Quinolinate synthase (EC 2.5.1.72), encoded by G_PA14_51330.
- 2 H+ + 5-Phospho-alpha-D-ribose 1-diphosphate + Quinolinate → CO2 + Nicotinate D-ribonucleotide + Diphosphate in the cytosol. Nicotinate-nucleotide diphosphorylase (carboxylating) (EC 2.4.2.19), encoded by G_PA14_58700.
- 5,6-Dimethylbenzimidazole + Nicotinate D-ribonucleotide → N1-(5-Phospho-alpha-D-ribosyl)-5,6-dimethylbenzimidazole + H+ + Nicotinate in the cytosol. Nicotinate-nucleotide dimethylbenzimidazole phosphoribosyltransferase (EC 2.4.2.21), encoded by G_PA14_47670.
- N1-(5-Phospho-alpha-D-ribosyl)-5,6-dimethylbenzimidazole + H2O → Phosphate + N1-(alpha-D-ribosyl)-5,6-dimethylbenzimidazole in the cytosol. Alpha-ribazole 5-phosphate phosphatase (EC 3.1.3.73), encoded by G_PA14_47660.
- Adenosine-GDP-cobinamide + N1-(alpha-D-ribosyl)-5,6-dimethylbenzimidazole → Adenosylcobalamin + GMP + H+ in the cytosol. Adenosylcobalamin 5'-phosphate synthase (EC 2.7.8.26), encoded by G_PA14_47650.
- ATP + H2O + Nicotinate + 5-Phospho-alpha-D-ribose 1-diphosphate → ADP + Nicotinate D-ribonucleotide + Phosphate + Diphosphate in the cytosol. Nicotinic acid mononucleotide pyrophosphorylase (EC 6.3.4.21), encoded by G_PA14_64960 or G_PA14_56900.
- Chorismate → 4-Hydroxybenzoate + Pyruvate in the cytosol. Chorismate pyruvate lyase (EC 4.1.3.40), encoded by G_PA14_70720.
- 4-Hydroxybenzoate + All-trans-Octaprenyl diphosphate → 3-Octaprenyl-4-hydroxybenzoate + Diphosphate in the cytosol. Hydroxybenzoate octaprenyltransferase (EC 2.5.1.39), encoded by G_PA14_70730.
- 3-Octaprenyl-4-hydroxybenzoate + H+ → 2-Octaprenylphenol + CO2 in the cytosol. Octaprenyl-hydroxybenzoate decarboxylase (EC 4.1.1.98), encoded by (G_PA14_69150 and G_PA14_11860) or (G_PA14_03130 and G_PA14_11860).
- 2-Octaprenylphenol + 0.5 O2 → 2-Octaprenyl-6-hydroxyphenol in the cytosol. 2-Octaprenylphenol hydroxylase, encoded by G_PA14_66920.
- Glyceraldehyde 3-phosphate + H+ + Pyruvate → CO2 + 1-deoxy-D-xylulose 5-phosphate in the cytosol. 1-deoxy-D-xylulose 5-phosphate synthase (EC 2.2.1.7), encoded by G_PA14_11550.
- 1-deoxy-D-xylulose 5-phosphate + H+ + NADPH → 2-C-methyl-D-erythritol 4-phosphate + NADP+ in the cytosol. 1-deoxy-D-xylulose reductoisomerase (EC 1.1.1.267), encoded by G_PA14_17130.
- 2-C-methyl-D-erythritol 4-phosphate + CTP + H+ → 4-(cytidine 5'-diphospho)-2-C-methyl-D-erythritol + Diphosphate in the cytosol. 2-C-methyl-D-erythritol 4-phosphate cytidylyltransferase (EC 2.7.7.60), encoded by G_PA14_17340.
- 4-(cytidine 5'-diphospho)-2-C-methyl-D-erythritol + ATP → 2-phospho-4-(cytidine 5'-diphospho)-2-C-methyl-D-erythritol + ADP + H+ in the cytosol. 4-(cytidine 5'-diphospho)-2-C-methyl-D-erythritol kinase (EC 2.7.1.148), encoded by G_PA14_61750.
- 2-phospho-4-(cytidine 5'-diphospho)-2-C-methyl-D-erythritol → 2-C-methyl-D-erythritol 2,4-cyclodiphosphate + CMP in the cytosol. 2-C-methyl-D-erythritol 2,4-cyclodiphosphate synthase (EC 4.6.1.12), encoded by G_PA14_17420.
- 2-C-methyl-D-erythritol 2,4-cyclodiphosphate + NADH → 1-hydroxy-2-methyl-2-(E)-butenyl 4-diphosphate + H2O + NAD+ in the cytosol. 2C-methyl-D-erythritol 2,4 cyclodiphosphate dehydratase (EC 1.17.7.1, 1.17.7.3), encoded by G_PA14_14880.
- 1-hydroxy-2-methyl-2-(E)-butenyl 4-diphosphate + H+ + NADH → Dimethylallyl diphosphate + H2O + NAD+ in the cytosol. 1-hydroxy-2-methyl-2-(E)-butenyl 4-diphosphate reductase (dmpp) (EC 1.17.1.2), encoded by G_PA14_60330.
- Dimethylallyl diphosphate + Isopentenyl diphosphate → Geranyl diphosphate + Diphosphate in the cytosol. Dimethylallyltranstransferase (EC 2.5.1.1, 2.5.1.10, 2.5.1.29), encoded by G_PA14_11560.
- Geranyl diphosphate + Isopentenyl diphosphate → Farnesyl diphosphate + Diphosphate in the cytosol. Geranyltranstransferase (EC 2.5.1.10, 2.5.1.1, 2.5.1.29), encoded by G_PA14_11560.
- Farnesyl diphosphate + H2O + Protoheme → Heme O + Diphosphate in the cytosol. Heme O synthase (EC 2.5.1.-), encoded by G_PA14_47150 or G_PA14_01380.
- Farnesyl diphosphate + 5 Isopentenyl diphosphate → All-trans-Octaprenyl diphosphate + 5 Diphosphate in the cytosol. Octaprenyl pyrophosphate synthase (EC 2.5.1.90), encoded by G_PA14_60470.
- Farnesyl diphosphate + 8 Isopentenyl diphosphate → 8 Diphosphate + Undecaprenyl diphosphate in the cytosol. Undecaprenyl diphosphate synthase (EC 2.5.1.-, 2.5.1.31), encoded by G_PA14_17110.
- Isopentenyl diphosphate ⇌ Dimethylallyl diphosphate in the cytosol. Isopentenyl-diphosphate D-isomerase (EC 5.3.3.2), encoded by G_PA14_64010.
- 1-hydroxy-2-methyl-2-(E)-butenyl 4-diphosphate + H+ + NADH → H2O + Isopentenyl diphosphate + NAD+ in the cytosol. 1-hydroxy-2-methyl-2-(E)-butenyl 4-diphosphate reductase (ipdp) (EC 1.17.1.2), encoded by G_PA14_60330.
- 1-deoxy-D-xylulose 5-phosphate + NAD+ + O-Phospho-4-hydroxy-L-threonine → CO2 + 2 H2O + H+ + NADH + Pyridoxine 5'-phosphate + Phosphate in the cytosol. Pyridoxine 5'-phosphate synthase (EC 1.1.1.262, 2.6.99.2), encoded by G_PA14_07740 and G_PA14_54290.
- O2 + Pyridoxine 5'-phosphate → Hydrogen peroxide + Pyridoxal 5'-phosphate in the cytosol. Pyridoxine 5'-phosphate oxidase (EC 1.4.3.5), encoded by G_PA14_50800.
- H2O + Pyridoxal 5'-phosphate → Phosphate + Pyridoxal in the cytosol. Pyridoxal 5-phosphate phosphatase (EC 3.1.3.74, 2.7.1.35), encoded by G_PA14_72780.
- ATP + Pyridoxal → ADP + H+ + Pyridoxal 5'-phosphate in the cytosol. Pyridoxal kinase (EC 2.7.1.35), encoded by G_PA14_72780.
- H2O + Pyridoxine 5'-phosphate → Phosphate + Pyridoxine in the cytosol. Pyridoxine 5-phosphate phosphatase (EC 3.1.3.74, 2.7.1.35), encoded by G_PA14_72780.
- GTP + H2O → Cyclic pyranopterin monophosphate + Diphosphate in the cytosol. Cyclic pyranopterin monophosphate synthase (EC 4.1.99.18), encoded by G_PA14_13850 and G_PA14_13230.
- Cyclic pyranopterin monophosphate + Cu2+ + 2 MoaD Protein with thiocarboxylate → 5 H+ + 2 MoaD Protein with carboxylate + Molybdopterin in the cytosol. Molybdopterin synthase (EC 2.8.1.12), encoded by G_PA14_13240 and G_PA14_13250.
- ATP + H+ + MoaD Protein with carboxylate → MoaD Protein with bound AMP + Diphosphate in the cytosol. Molybdopterin synthase sulfurylase, encoded by G_PA14_61670.
- IscS with bound sulfur + MoaD Protein with bound AMP + NADH → AMP + IscS sulfur acceptor protein + MoaD Protein with thiocarboxylate + NAD+ in the cytosol. MoaD sulfuration (nadh, assumed) (EC 2.8.1.7), encoded by (G_PA14_14730 or G_PA14_37830) and G_PA14_13240.
- L-Cysteine + IscS sulfur acceptor protein → L-Alanine + IscS with bound sulfur in the cytosol. ISC Cysteine desulfuration (EC 2.8.1.7), encoded by G_PA14_14730 or G_PA14_37830.
- L-Alanine + H+ + Pimeloyl-CoA ⇌ 8-Amino-7-oxononanoate + CO2 + CoA in the cytosol. 8-amino-7-oxononanoate synthase (EC 2.3.1.47), encoded by G_PA14_06510.
- 8-Amino-7-oxononanoate + S-Adenosyl-L-methionine ⇌ S-Adenosyl-4-methylthio-2-oxobutanoate + 7,8-Diaminononanoate in the cytosol. Adenosylmethionine-8-amino-7-oxononanoate transaminase (EC 2.6.1.62), encoded by G_PA14_05460.
- ATP + CO2 + 7,8-Diaminononanoate → ADP + Dethiobiotin + 3 H+ + Phosphate in the cytosol. Dethiobiotin synthase (EC 6.3.3.3), encoded by G_PA14_06570.
- [2Fe-2S] iron-sulfur cluster + S-Adenosyl-L-methionine + Dethiobiotin → [2Fe-1S] desulfurated iron-sulfur cluster + Biotin + 5'-Deoxyadenosine + H+ + L-Methionine in the cytosol. Biotin synthase (EC 2.8.1.6), encoded by G_PA14_06500.
- [2Fe-1S] desulfurated iron-sulfur cluster + IscS with bound sulfur + IscU scaffold protein → 4 H+ + IscS sulfur acceptor protein + IscU with bound [2Fe-2S] cluster in the cytosol. ISC [2Fe-2S] regeneration (EC 2.8.1.7), encoded by (G_PA14_14730 or G_PA14_37830) and G_PA14_14740.
- 4 H+ + IscU with bound [2Fe-2S] cluster → [2Fe-2S] iron-sulfur cluster + IscU scaffold protein in the cytosol. ISC [2Fe-2S] Transfer, encoded by G_PA14_14750 and G_PA14_14740.
- FADH2 + 2 Fe2+ + 2 IscS with bound sulfur + IscU with bound [2Fe-2S] cluster → FAD + 6 H+ + 2 IscS sulfur acceptor protein + IscU with two bound [2Fe-2S] clusters in the cytosol. ISC [2Fe-2S] Synthesis II (EC 2.8.1.7), encoded by G_PA14_14730 and G_PA14_14740.
- 5'-Deoxyadenosine + H2O → 5'-deoxyribose + Adenine in the cytosol. 5'-deoxyadenosine nuclosidase, no gene assigned.
- ATP + H+ + Molybdopterin → Adenylated molybdopterin + Diphosphate in the cytosol. Molybdopterin adenylyltransferase (EC 2.7.7.75), encoded by G_PA14_24900.
- Molybdenum cofactor + Adenylated molybdopterin → AMP + Bis-molybdenum cofactor + Cu2+ in the cytosol. Bis-molybdenum cofactor synthase (EC 2.10.1.1), encoded by G_PA14_24910.
- Bis-molybdenum cofactor + GTP + H+ → Bis-molybdopterin mono-guanine dinucleotide + Diphosphate in the cytosol. Bis-molybdopterin guanine dinucleotide synthase (single GDP) (EC 2.7.7.77), encoded by G_PA14_24890.
- Bis-molybdopterin mono-guanine dinucleotide + GTP + H+ → Bis-molybdopterin guanine dinucleotide + Diphosphate in the cytosol. Bis-molybdopterin guanine dinucleotide synthase (EC 2.7.7.77), encoded by G_PA14_24890.
- 2 H+ + Molybdate + Adenylated molybdopterin → AMP + Cu2+ + H2O + Molybdenum cofactor in the cytosol. Molybdenum cofactor synthase (EC 2.10.1.1), encoded by G_PA14_24910.
- D-Ribulose 5-phosphate → 3,4-dihydroxy-2-butanone 4-phosphate + Formate + H+ in the cytosol. 3,4-Dihydroxy-2-butanone-4-phosphate synthase (EC 4.1.99.12, 3.5.4.25), encoded by G_PA14_11420.
- D-Erythrose 4-phosphate + H2O + NAD+ ⇌ 4-Phospho-D-erythronate + 2 H+ + NADH in the cytosol. Erythrose 4-phosphate dehydrogenase (EC 1.2.1.72), encoded by G_PA14_07170.
- 4-Phospho-D-erythronate + NAD+ ⇌ H+ + NADH + 2-Oxo-3-hydroxy-4-phosphobutanoate in the cytosol. Erythronate 4-phosphate (4per) dehydrogenase (EC 1.1.1.290), encoded by G_PA14_46470.
- L-Glutamate + 2-Oxo-3-hydroxy-4-phosphobutanoate ⇌ 2-Oxoglutarate + O-Phospho-4-hydroxy-L-threonine in the cytosol. O-Phospho-4-hydroxy-L-threonine:2-oxoglutarate aminotransferase (EC 2.6.1.52), encoded by G_PA14_23270.
- H2O + O-Phospho-4-hydroxy-L-threonine → 4-Hydroxy-L-threonine + Phosphate in the cytosol. 4-Hydroxy-L-threonine synthase (EC 4.2.3.-, 4.2.3.1), encoded by G_PA14_16090.
- ATP + GDP → AMP + H+ + Guanosine 3',5'-bis(diphosphate) in the cytosol. GDP diphosphokinase (EC 2.7.6.5), encoded by G_PA14_70470.
- H2O + Guanosine 3',5'-bis(diphosphate) → GDP + Diphosphate in the cytosol. Guanosine-3',5'-bis(diphosphate) 3'-diphosphatase (EC 3.1.7.2, 2.7.6.5), encoded by G_PA14_05600 or G_PA14_70470.
- Oxidized glutathione + H+ + NADPH ⇌ 2 Reduced glutathione + NADP+ in the cytosol. Glutathione oxidoreductase (EC 1.8.1.7), encoded by G_PA14_38330.
- Formaldehyde + Reduced glutathione ⇌ Hydroxymethylglutathione in the cytosol. Formaldehyde glutathione ligase (spontaneous) (EC 4.4.1.22), encoded by PA_s0001.
- Hydroxymethylglutathione + NAD+ ⇌ S-Formylglutathione + H+ + NADH in the cytosol. Formaldehyde dehydrogenase (EC 1.1.1.-, 1.1.1.284, 1.1.1.1), encoded by G_PA14_17400.
- S-Formylglutathione + H2O → Formate + Reduced glutathione + H+ in the cytosol. S-Formylglutathione hydralase (EC 3.1.2.12), encoded by G_PA14_17410.
- Reduced glutathione + H2O → Cys-Gly + L-Glutamate in the periplasm. Glutathione hydralase (periplasmic) (EC 3.4.19.-, 3.4.19.13, 2.3.2.2), encoded by G_PA14_46960.
- GTP + H2O → 2-Amino-4-hydroxy-6-(erythro-1,2,3-trihydroxypropyl)dihydropteridine triphosphate + Formate + H+ in the cytosol. GTP cyclohydrolase I (EC 3.5.4.16), encoded by G_PA14_19630 or G_PA14_42850 or G_PA14_73050.
- 2-Amino-4-hydroxy-6-(erythro-1,2,3-trihydroxypropyl)dihydropteridine triphosphate + H2O → Acetaldehyde + 6-carboxy-5,6,7,8-tetrahydropterin + H+ + Inorganic triphosphate in the cytosol. 6-carboxy-5,6,7,8-tetrahydropterin synthase (EC 4.1.2.50, 4.2.3.12), encoded by G_PA14_29600.
- 6-carboxy-5,6,7,8-tetrahydropterin + H+ → 7-deaza-7-carboxyguanine + Ammonium in the cytosol. 7-deaza-7-carboxyguanine synthase (EC 4.3.99.3), encoded by G_PA14_51680.
- ATP + 7-deaza-7-carboxyguanine + Ammonium → ADP + H2O + H+ + Phosphate + 7-cyano-7-carbaguanine in the cytosol. 7-cyano-7-carbaguanine synthase (EC 6.3.4.20), encoded by G_PA14_51670.
- 3 H+ + 2 NADPH + 7-cyano-7-carbaguanine → 2 NADP+ + 7-aminomethyl-7-deazaguanine in the cytosol. 7-cyano-7-deazaguanine reductase (EC 1.7.1.13), encoded by G_PA14_27850.
- ATP + Cobinamide + H+ ⇌ Adenosyl cobinamide + Inorganic triphosphate in the cytosol. Cobinamide adenyltransferase (EC 2.5.1.17), encoded by G_PA14_47790.
- ATP + GTP → AMP + Guanosine 3'-diphosphate 5'-triphosphate + H+ in the cytosol. GTP diphosphokinase (EC 2.7.6.5), encoded by G_PA14_52180.
- Guanosine 3'-diphosphate 5'-triphosphate + H2O → H+ + Phosphate + Guanosine 3',5'-bis(diphosphate) in the cytosol. Guanosine-5'-triphosphate,3'-diphosphate diphosphatase (EC 3.6.1.11, 3.6.1.40), encoded by G_PA14_69220.
- 4-Amino-5-hydroxymethyl-2-methylpyrimidine + ATP → 4-Amino-2-methyl-5-phosphomethylpyrimidine + ADP + H+ in the cytosol. Hydroxymethylpyrimidine kinase (ATP) (EC 2.7.1.49, 2.7.4.7), encoded by G_PA14_12410.
- 4-Amino-2-methyl-5-phosphomethylpyrimidine + ATP → 2-Methyl-4-amino-5-hydroxymethylpyrimidine diphosphate + ADP in the cytosol. Phosphomethylpyrimidine kinase (EC 2.7.4.7, 2.7.1.49), encoded by G_PA14_12410.
- 2-Methyl-4-amino-5-hydroxymethylpyrimidine diphosphate + H2O → 4-Amino-2-methyl-5-phosphomethylpyrimidine + H+ + Phosphate in the cytosol. 2-Methyl-4-amino-5-hydroxymethylpyrimidine diphosphatase, encoded by G_PA14_30160.
- Chorismate ⇌ Isochorismate in the cytosol. Isochorismate synthase (EC 5.4.4.2), encoded by G_PA14_09210.
- H2O + Isochorismate → 2,3-Dihydro-2,3-dihydroxybenzoate + Pyruvate in the cytosol. Isochorismatase (EC 3.3.2.1), encoded by G_PA14_09450 or G_PA14_09450.
- 3-Methyl-2-oxobutanoate + H2O + 5,10-Methylenetetrahydrofolate → 2-Dehydropantoate + 5,6,7,8-Tetrahydrofolate in the cytosol. 3-methyl-2-oxobutanoate hydroxymethyltransferase (EC 2.1.2.11), encoded by G_PA14_43830 or G_PA14_62580.
- 2-Dehydropantoate + H+ + NADPH → NADP+ + (R)-Pantoate in the cytosol. 2-dehydropantoate 2-reductase (EC 1.1.1.169), encoded by G_PA14_41900 or G_PA14_57160.
- 7,8-Dihydrofolate + H+ + NADPH ⇌ NADP+ + 5,6,7,8-Tetrahydrofolate in the cytosol. Dihydrofolate reductase (EC 1.5.1.3), encoded by G_PA14_04580.
- H2O + NAD+ → AMP + 2 H+ + NMN in the cytosol. NAD diphosphatase (EC 3.6.1.22, 3.6.1.9), encoded by G_PA14_40950.
- ATP + H+ + NMN ⇌ NAD+ + Diphosphate in the cytosol. NMNATr (EC 2.7.7.18), encoded by G_PA14_12020.
- H2O + NMN → Ammonium + Nicotinate D-ribonucleotide in the cytosol. Nicotinamide-nucleotide amidase (EC 3.5.1.42), encoded by G_PA14_17520 or G_PA14_36880.
- ATP + NAD+ → ADP + H+ + NADP+ in the cytosol. NAD kinase (EC 2.7.1.23), encoded by G_PA14_24220.
- N-((R)-4-Phosphopantothenoyl)-L-cysteine + H+ → CO2 + Pantetheine 4'-phosphate in the cytosol. Phosphopantothenoylcysteine decarboxylase (EC 4.1.1.36, 6.3.2.5), encoded by G_PA14_70240.
- ATP + H+ + Pantetheine 4'-phosphate → Dephospho-CoA + Diphosphate in the cytosol. Pantetheine-phosphate adenylyltransferase (EC 2.7.7.3), encoded by G_PA14_04760.
- ATP + Dephospho-CoA → ADP + CoA + H+ in the cytosol. Dephospho-CoA kinase (EC 2.7.1.24), encoded by G_PA14_58780.
- H2O + O2 + Pyridoxamine 5'-phosphate → Hydrogen peroxide + Ammonium + Pyridoxal 5'-phosphate in the cytosol. Pyridoxamine 5'-phosphate oxidase (EC 1.4.3.5), encoded by G_PA14_50800.
- Chorismate + L-Glutamine → 4-amino-4-deoxychorismate + L-Glutamate in the cytosol. 4-amino-4-deoxychorismate synthase (EC 2.6.1.85, 4.1.3.27), encoded by G_PA14_41820 or G_PA14_51350.
- 4-amino-4-deoxychorismate → 4-Aminobenzoate + H+ + Pyruvate in the cytosol. 4-aminobenzoate synthase (EC 4.1.3.38), encoded by G_PA14_25710.
- ATP + Dihydropteroate + L-Glutamate → ADP + 7,8-Dihydrofolate + H+ + Phosphate in the cytosol. Dihydrofolate synthase (EC 6.3.2.12, 6.3.2.17), encoded by G_PA14_23880.
- ATP + L-Cysteine + L-Glutamate → ADP + Gamma-L-Glutamyl-L-cysteine + H+ + Phosphate in the cytosol. Gamma-glutamylcysteine synthetase (EC 6.3.2.2), encoded by G_PA14_68730.
- ATP + Gamma-L-Glutamyl-L-cysteine + Glycine → ADP + Reduced glutathione + H+ + Phosphate in the cytosol. Glutathione synthetase (EC 6.3.2.3), encoded by G_PA14_05310.
- ATP + L-Glutamate + TRNA (Glu) → AMP + L-Glutamyl-tRNA(Glu) + Diphosphate in the cytosol. Glutamyl-tRNA synthetase (EC 6.1.1.-, 6.1.1.17, 6.1.1.24), encoded by G_PA14_23560.
- L-Glutamyl-tRNA(Glu) + H+ + NADPH → L-Glutamate 1-semialdehyde + NADP+ + TRNA (Glu) in the cytosol. Glutamyl-tRNA reductase (EC 1.2.1.70), encoded by G_PA14_61710.
- L-Glutamate 1-semialdehyde ⇌ 5-Amino-4-oxopentanoate in the cytosol. Glutamate-1-semialdehyde aminotransferase (EC 5.4.3.8), encoded by G_PA14_11030 or G_PA14_12390 or G_PA14_72870.
- 2 5-Amino-4-oxopentanoate → 2 H2O + H+ + Porphobilinogen in the cytosol. Porphobilinogen synthase (EC 4.2.1.24), encoded by G_PA14_69240.
- H2O + 4 Porphobilinogen → Hydroxymethylbilane + 4 Ammonium in the cytosol. Hydroxymethylbilane synthase (EC 2.5.1.61, 4.3.1.8), encoded by G_PA14_69450.
- Hydroxymethylbilane → H2O + Uroporphyrinogen III in the cytosol. Uroporphyrinogen-III synthase (EC 4.2.1.75), encoded by G_PA14_69440.
- 2 S-Adenosyl-L-methionine + Uroporphyrinogen III → 2 S-Adenosyl-L-homocysteine + Dihydrosirohydrochlorin + H+ in the cytosol. Uroporphyrinogen methyltransferase (EC 2.1.1.107, 1.3.1.76, 4.99.1.4), encoded by G_PA14_06660 or G_PA14_30340 or G_PA14_41563 or G_PA14_69430.
- Dihydrosirohydrochlorin + NAD+ → H+ + NADH + Sirohydrochlorin in the cytosol. Sirohydrochlorin dehydrogenase (NAD) (EC 1.3.1.76, 2.1.1.107, 4.99.1.4), encoded by G_PA14_30340.
- Fe2+ + Sirohydrochlorin → 3 H+ + Siroheme in the cytosol. Sirohydrochlorin ferrochelatase (EC 4.99.1.4, 1.3.1.76, 2.1.1.107), encoded by G_PA14_30340.
- 4 H+ + Uroporphyrinogen III → 4 CO2 + Coproporphyrinogen III in the cytosol. Uroporphyrinogen decarboxylase (uroporphyrinogen III) (EC 4.1.1.37), encoded by G_PA14_66550.
- Coproporphyrinogen III + 2 H+ + O2 → 2 CO2 + 2 H2O + Protoporphyrinogen IX in the cytosol. Coproporphyrinogen oxidase (O2 required) (EC 1.3.3.3), encoded by G_PA14_00280.
- 1.5 O2 + Protoporphyrinogen IX → 3 H2O + Protoporphyrin in the cytosol. Protoporphyrinogen oxidase (aerobic) (EC 1.3.3.4), encoded by G_PA14_69420.
- Fe2+ + Protoporphyrin → 2 H+ + Protoheme in the cytosol. Ferrochelatase (EC 4.99.1.1), encoded by G_PA14_61580.
- 2 S-Adenosyl-L-methionine + Coproporphyrinogen III → 2 CO2 + 2 5'-Deoxyadenosine + 2 L-Methionine + Protoporphyrinogen IX in the cytosol. Oxygen Independent coproporphyrinogen-III oxidase (EC 1.3.98.3, 1.3.99.22), encoded by G_PA14_44470.
- 2-Octaprenyl-6-methoxyphenol + 0.5 O2 → 2-Octaprenyl-6-methoxy-1,4-benzoquinol in the cytosol. 2-octaprenyl-6-methoxyphenol hydroxylase (EC 1.14.13.-), encoded by G_PA14_68980.
- 2-Octaprenyl-6-methoxy-1,4-benzoquinol + S-Adenosyl-L-methionine → 2-Octaprenyl-3-methyl-6-methoxy- 1,4-benzoquinol + S-Adenosyl-L-homocysteine + H+ in the cytosol. 2-Octaprenyl-6-methoxy-benzoquinol methylase (EC 2.1.1.201, 2.1.1.163), encoded by G_PA14_66900.
- 2-Octaprenyl-3-methyl-6-methoxy- 1,4-benzoquinol + 0.5 O2 → 2-Octaprenyl-3-methyl-5-hydroxy-6-methoxy-1,4-benzoquinol in the cytosol. 2-Octaprenyl-3-methyl-6-methoxy-1,4-benzoquinol hydroxylase (EC 1.14.13.-), encoded by G_PA14_08400 or G_PA14_68955.
- 2-Octaprenyl-3-methyl-5-hydroxy-6-methoxy-1,4-benzoquinol + S-Adenosyl-L-methionine → S-Adenosyl-L-homocysteine + H+ + Ubiquinol-8 in the cytosol. 3-Dimethylubiquinonol 3-methyltransferase (EC 2.1.1.64, 2.1.1.222), encoded by G_PA14_23220.
- Adenosyl cobyrinate diamide + 4 ATP + 4 L-Glutamine + 4 H2O → Adenosylcobyric acid + 4 ADP + 4 L-Glutamate + 4 H+ + 4 Phosphate in the cytosol. Adenosylcobyric acid synthase (glutamine-hydrolysing) (EC 6.3.5.10), encoded by G_PA14_47690.
- 4 H+ + IscU with bound [4Fe-4S] cluster → [4Fe-4S] iron-sulfur cluster + IscU scaffold protein in the cytosol. ISC [4Fe-4S] Transfer, encoded by G_PA14_14750 and G_PA14_14740.
- [4Fe-4S] iron-sulfur cluster + 2 S-Adenosyl-L-methionine + H+ + NAD+ + Octanoate (protein bound) → [2Fe-2S] iron-sulfur cluster + 2 5'-Deoxyadenosine + 2 Fe2+ + Lipoate (protein bound) + 2 L-Methionine + NADH in the cytosol. Lipoate synthase (EC 2.8.1.8), encoded by G_PA14_12130.
- L-Cysteine + SufSE sulfur acceptor complex → L-Alanine + SufSE with bound sulfur in the cytosol. SUF Cysteine desulfuration (EC 2.8.1.7, 4.4.1.-, 4.4.1.16), encoded by G_PA14_16930 and G_PA14_16920.
- 5-amino-1-(5-phospho-D-ribosyl)imidazole + H2O + NAD+ → 4-Amino-2-methyl-5-phosphomethylpyrimidine + 2 Formate + 3 H+ + NADH in the cytosol. 4-amino-2-methyl-5-phosphomethylpyrimidine synthetase (EC 4.1.99.17), encoded by G_PA14_65740.
- H+ + Octanoyl-ACP (n-C8:0ACP) → Acyl carrier protein + Octanoate (protein bound) in the cytosol. Lipoyl(octanoyl) transferase (EC 2.3.1.181), encoded by G_PA14_12120.
- FAD + H+ + NADH → FADH2 + NAD+ in the cytosol. FAD reductase (EC 1.5.1.36, 1.5.1.37, 1.5.1.45), encoded by G_PA14_10990.
- H2O + NAD+ → ADPribose + H+ + Nicotinamide in the cytosol. NAD nucleosidase (EC 3.2.2.5, 3.2.2.6, 3.5.1.-), encoded by G_PA14_48810 or G_PA14_49820.
- H2O + Nicotinamide → Nicotinate + Ammonium in the cytosol. Nicotinamidase (EC 3.5.1.19, 3.5.1.-), encoded by G_PA14_64950.
- Dihydroneopterin ⇌ Dihydromonapterin in the cytosol. Dihydroneopterin epimerase (EC 4.1.2.25), encoded by G_PA14_07590.
- Dihydromonapterin + H+ + NADPH → NADP+ + Tetrahydromonapterin in the cytosol. Dihydromonapterin reductase (EC 1.5.1.-, 1.5.1.3), encoded by G_PA14_19640.
- L-Aspartate + Ubiquinone-8 → H+ + Iminoaspartate + Ubiquinol-8 in the cytosol. L-aspartate oxidase (EC 1.4.3.16), encoded by G_PA14_54450.
- L-Aspartate + Fumarate → H+ + Iminoaspartate + Succinate in the cytosol. L-aspartate oxidase (EC 1.5.99.-, 1.4.3.16), encoded by G_PA14_54450.
- 2,3-dihydroxybenzoylserine + H2O → 2,3-Dihydroxybenzoate + L-Serine in the cytosol. 2,3-dihydroxybenzoylserine hydrolase, no gene assigned.
- 2,3-Dihydroxybenzoate + ATP + H+ → (2,3-Dihydroxybenzoyl)adenylate + Diphosphate in the cytosol. 2,3-dihydroxybenzoate adenylate synthase (EC 2.7.7.58), no gene assigned.
- L-Aspartate + Ubiquinone-9 → H+ + Iminoaspartate + Ubiquinol-9 in the cytosol. L-aspartate oxidase (EC 1.4.3.16), encoded by G_PA14_54450.
- Apoprotein + CoA → Acyl carrier protein + H+ + Adenosine 3',5'-bisphosphate in the cytosol. Acyl-carrier protein synthase (EC 2.7.8.7), encoded by G_PA14_49340.
- H2O + Thiamine diphosphate → H+ + Phosphate + Thiamin monophosphate in the cytosol. Thiamin pyrophosphatase (EC 3.6.1.-, 3.6.1.15), encoded by G_PA14_65420.
- ATP + Thiamin monophosphate → ADP + Thiamine diphosphate in the cytosol. Thiamine-phosphate kinase (EC 2.7.4.16), encoded by G_PA14_11460.

Genes: G_PA14_30160, G_PA14_16090, G_PA14_25710, G_PA14_11400, G_PA14_62600, G_PA14_54450, G_PA14_24910, G_PA14_24890, G_PA14_61750, G_PA14_70720, G_PA14_13850, G_PA14_13230, G_PA14_00280, G_PA14_44470, G_PA14_11420, G_PA14_04580, G_PA14_23880, G_PA14_11560, G_PA14_60330, G_PA14_58780, G_PA14_41900, G_PA14_57160, G_PA14_17130, G_PA14_11550, G_PA14_07170, G_PA14_17400, PA_s0001, G_PA14_61580, G_PA14_10990, G_PA14_60380, G_PA14_11030, G_PA14_12390, G_PA14_72870, G_PA14_70470, G_PA14_68730, G_PA14_61710, G_PA14_23560, G_PA14_38330, G_PA14_46960, G_PA14_05310, G_PA14_19630, G_PA14_42850, G_PA14_73050, G_PA14_69220, G_PA14_52180, G_PA14_70730, G_PA14_47150, G_PA14_01380, G_PA14_69450, G_PA14_12410, G_PA14_09210, G_PA14_09450, G_PA14_64010, G_PA14_14880, G_PA14_17420, G_PA14_17340, G_PA14_43830, G_PA14_62580, G_PA14_24900, G_PA14_13240, G_PA14_13250, G_PA14_61670, G_PA14_40950, G_PA14_24220, G_PA14_64960, G_PA14_56900, G_PA14_64950, G_PA14_58700, G_PA14_60470, G_PA14_69150, G_PA14_11860, G_PA14_03130, G_PA14_66920, G_PA14_62590, G_PA14_50800, G_PA14_07740, G_PA14_54290, G_PA14_72780, G_PA14_46470, G_PA14_08630, G_PA14_69240, G_PA14_70240, G_PA14_05600, G_PA14_69420, G_PA14_04760, G_PA14_51330, G_PA14_11430, G_PA14_11410, G_PA14_17410, G_PA14_30340, G_PA14_65420, G_PA14_11460, G_PA14_06660, G_PA14_41563, G_PA14_69430, G_PA14_69440, G_PA14_66550, G_PA14_41820, G_PA14_51350, G_PA14_08400, G_PA14_68955, G_PA14_23220, G_PA14_66900, G_PA14_68980, G_PA14_47690, G_PA14_47790, G_PA14_47670, G_PA14_06570, G_PA14_05460, G_PA14_47660, G_PA14_47650, G_PA14_23270, G_PA14_14750, G_PA14_14740, G_PA14_12130, G_PA14_06500, G_PA14_16930, G_PA14_16920, G_PA14_14730, G_PA14_37830, G_PA14_65740, G_PA14_12120, G_PA14_17110, G_PA14_19530, G_PA14_34180, G_PA14_06510, G_PA14_12020, G_PA14_17520, G_PA14_36880, G_PA14_48810, G_PA14_49820, G_PA14_27850, G_PA14_51670, G_PA14_51680, G_PA14_29600, G_PA14_19640, G_PA14_07590, G_PA14_49340

Subsystem: Cofactor and Prosthetic Group Biosynthesis